2015_10_15_model (marichards/methanococcus): Selenocysteine metabolism
Organism: an organism or community that the file does not name
6 reactions and 4 genes.

reaction | equation | compartment | EC | gene rule | PMID
rxn09249[c0]: Seryl-tRNA synthetase (selenocysteine) | ATP + L-Serine + tRNA(SeCys) <=> PPi + AMP + L-Seryl-tRNA(Sec) | cytosol | 6.1.1.11 | mmp0879 | -
rxn11751[c0]: L-seryl-tRNA(Sec) kinase | ATP + L-Seryl-tRNA(Sec) <=> ADP + O-Phosphoseryl-tRNA(Sec) | cytosol | 2.7.1.- | mmp1490 | -
rxn11752[c0]: O-phosphoseryl-tRNA(Sec) selenium transferase | 3 H+ + Selenophosphate + O-Phosphoseryl-tRNA(Sec) <=> PPi + L-Selenocysteinyl-tRNA(Sec) | cytosol | 2.9.1.- | mmp0595 | -
rxn11950[c0]: rxn11950 | L-Selenocysteinyl-tRNA(Sec) <=> Selenoprotein | cytosol | - | - | -
rxn11571[c0]: Hydrogen selenide:NADP+ oxidoreductase | 3 H2O + 3 NADP + Selenide <=> 3 H+ + 3 NADPH + Selenite | cytosol | 1.8.1.- | mmp0959 | -
rxn07210[c0]: Selenite:NADP+ oxidoreductase | H2O + NADP + Selenite <=> NADPH + Selenate | cytosol | 1.97.1.9 | - | -

Genes: mmp0879, mmp1490, mmp0595, mmp0959